L-isoleucine biosynthesis III in Phycisphaera mikurensis
Subsystem of Phycisphaera-mikurensis (paromita98/RECONSTRUCTION-OF-GENOME-SCALE-METABOLIC-MODEL), a genome-scale metabolic model of Phycisphaera mikurensis. It holds 21 reactions and 4 genes.

1. L-Leucine:2-oxoglutarate aminotransferase, EC 2.6.1.42
   2-Oxoglutarate + L-Leucine <-> L-Glutamate + 4MOP  (cytosol)

2. L-Valine:2-oxoglutarate aminotransferase, EC 2.6.1.42
   2-Oxoglutarate + L-Valine <-> L-Glutamate + 3-Methyl-2-oxobutanoate  (cytosol)

3. L-Isoleucine:2-oxoglutarate aminotransferase, EC 2.6.1.42
   2-Oxoglutarate + L-Isoleucine <-> L-Glutamate + 3MOP  (cytosol)

4. (R)-2,3-Dihydroxy-3-methylbutanoate:NADP+ oxidoreductase (isomerizing), EC 1.1.1.86, 1.1.1.89
   NADP + (2R)-2,3-dihydroxy-3-methylbutanoate <-> H+ + NADPH + (2S)-2-hydroxy-2-methyl-3-oxobutanoate  (cytosol)
   Genes: NC_017080_1_2303557_2302574

5. (S)-2-Acetolactate pyruvate-lyase (carboxylating), EC 2.2.1.6, 4.1.3.18
   TPP + (2S)-2-hydroxy-2-methyl-3-oxobutanoate <-> Pyruvate + 2-Hydroxyethyl-ThPP  (cytosol)
   Genes: NC_017080_1_2237803_2239542

6. pyruvate:pyruvate acetaldehydetransferase (decarboxylating), EC 2.2.1.6, 4.1.3.18
   2 Pyruvate + H+ -> CO2 + ALCTT  (cytosol)
   Genes: NC_017080_1_2237803_2239542

7. 2-Acetolactate pyruvate-lyase (carboxylating), EC 2.2.1.6, 4.1.3.18
   ALCTT + TPP <-> Pyruvate + 2-Hydroxyethyl-ThPP  (cytosol)
   Genes: NC_017080_1_2237803_2239542

8. pyruvate:thiamin diphosphate acetaldehydetransferase (decarboxylating), EC 2.2.1.6, 4.1.3.18
   Pyruvate + H+ + TPP -> CO2 + 2-Hydroxyethyl-ThPP  (cytosol)
   Genes: NC_017080_1_2237803_2239542 and NC_017080_1_33250_32198

9. (S)-2-Aceto-2-hydroxybutanoate pyruvate-lyase (carboxylating), EC 2.2.1.6, 4.1.3.18
   2-Hydroxyethyl-ThPP + 2-Oxobutyrate <-> TPP + 2-Aceto-2-hydroxybutanoate  (cytosol)
   Genes: NC_017080_1_2237803_2239542

10. (S)-2-Aceto-2-hydroxybutanoate:NADP+ oxidoreductase (isomerizing), EC 1.1.1.86, 1.1.1.89
   2-Aceto-2-hydroxybutanoate <-> (R)-3-Hydroxy-3-methyl-2-oxopentanoate  (cytosol)
   Genes: NC_017080_1_2303557_2302574

11. (R)-2,3-Dihydroxy-3-methylpentanoate:NADP+ oxidoreductase (isomerizing), EC 1.1.1.86, 1.1.1.89
   NADP + 2,3-Dihydroxy-3-methylvalerate <-> H+ + NADPH + (R)-3-Hydroxy-3-methyl-2-oxopentanoate  (cytosol)
   Genes: NC_017080_1_2303557_2302574

12. ketol-acid reductoisomerase (2-Acetolactate), EC 1.1.1.86, 1.1.1.89
   H+ + NADPH + 2-Aceto-2-hydroxybutanoate <-> NADP + 2,3-Dihydroxy-3-methylvalerate  (cytosol)
   Genes: NC_017080_1_2303557_2302574

13. (R)-2,3-Dihydroxy-3-methylpentanoate hydro-lyase, EC 4.2.1.9
   2,3-Dihydroxy-3-methylvalerate -> H2O + 3MOP  (cytosol)
   Genes: NC_017080_1_2591781_2593451

14. dihydroxy-acid dehydratase (2,3-dihydroxy-3-methylpentanoate), EC 4.2.1.9
   2,3-Dihydroxy-3-methylvalerate -> H2O + (R)-2-Oxo-3-methylpentanoate  (cytosol)
   Genes: NC_017080_1_2591781_2593451

15. pyruvate:2-oxobutanoate acetaldehydetransferase (decarboxylating), EC 2.2.1.6, 4.1.3.18
   Pyruvate + H+ + 2-Oxobutyrate -> CO2 + 2-Aceto-2-hydroxybutanoate  (cytosol)
   Genes: NC_017080_1_2237803_2239542

16. pyruvate:pyruvate acetaldehydetransferase (decarboxylating), EC 2.2.1.6, 4.1.3.18
   2 Pyruvate + H+ -> CO2 + (2S)-2-hydroxy-2-methyl-3-oxobutanoate  (cytosol)
   Genes: NC_017080_1_2237803_2239542

17. (S)-2-Acetolactate methylmutase, EC 1.1.1.86, 1.1.1.89
   (2S)-2-hydroxy-2-methyl-3-oxobutanoate <-> 2-Oxo-3-hydroxyisovalerate  (cytosol)
   Genes: NC_017080_1_2303557_2302574

18. (R)-2,3-Dihydroxy-3-methylbutanoate:NADP+ oxidoreductase (isomerizing), EC 1.1.1.86, 1.1.1.89
   NADP + 2,3-Dihydroxy-isovalerate <-> H+ + NADPH + 2-Oxo-3-hydroxyisovalerate  (cytosol)
   Genes: NC_017080_1_2303557_2302574

19. 2,3-Dihydroxy-3-methylbutanoate:NADP+ oxidoreductase (isomerizing), EC 1.1.1.86, 1.1.1.89
   ALCTT + H+ + NADPH -> NADP + 2,3-Dihydroxy-isovalerate  (cytosol)
   Genes: NC_017080_1_2303557_2302574

20. 2,3-Dihydroxy-3-methylbutanoate hydro-lyase, EC 4.2.1.9
   2,3-Dihydroxy-isovalerate -> H2O + 3-Methyl-2-oxobutanoate  (cytosol)
   Genes: NC_017080_1_2591781_2593451

21. (R)-2,3-Dihydroxy-3-methylbutanoate hydro-lyase, EC 4.2.1.9
   (2R)-2,3-dihydroxy-3-methylbutanoate -> H2O + 3-Methyl-2-oxobutanoate  (cytosol)
   Genes: NC_017080_1_2591781_2593451